A KEGG organism pathway
Organism: Weissella ceti WS105 (Prokaryotes > Bacteria > Bacilli > Weissella)
Projected from a reference pathway through KEGG orthologs, so not all of it need apply to this organism.

Genes
- WS105_0196: Enolase [K01689; EC 4.2.1.11]
- WS105_0198: Ribonuclease R [K12573; EC 3.1.13.1]
- WS105_0063: DEAD-box ATP-dependent RNA helicase CshA [K05592; EC 5.6.2.7]
- WS105_0787: ATP-dependent DNA helicase, RecQ family [K03654; EC 5.6.2.4]
- WS105_0137: Ribonuclease Y [K18682; EC 3.1.-.-]
- WS105_0412: RnjB protein [K12574; EC 3.1.-.-]
- WS105_0474: Ribonuclease J1 [K12574; EC 3.1.-.-]
- WS105_0834: Chaperone protein DnaK [K04043]
- WS105_0989: 60 kDa chaperonin [K04077; EC 5.6.1.7]

The pathway described above: RNA degradation - Weissella ceti WS105
KEGG pathway wci03018
Class: Genetic Information Processing > Folding, sorting and degradation
